AGORA2 Pseudomonas fluorescens PfO 1: Others
Organism: Pseudomonas fluorescens PfO 1
3 reactions and 7 genes.
Reactions are grouped by the subsystem they have in other AGORA2 strains.

- Malonate + H+ => Acetate + CO2 in the cytoplasm. Malonate decarboxylase (EC 4.1.1.89), encoded by unknown gene and g.353.peg.4556 and g.353.peg.4476 and g.353.peg.4535 and unknown genes and g.353.peg.4695.
- NADP+ + Protein dithiol <=> H+ + NADPH + Protein disulfide in the cytoplasm. NADPH protein-disulfide oxidoreductase, encoded by g.353.peg.2638 or g.353.peg.1424.
- H2O + Peptide-L-methionine + Oxidized thioredoxin <=> Peptide-L-methionine (R)-S-oxide + Reduced thioredoxin in the cytoplasm. Peptide-methionine thioredoxin-disulfide S-oxidoreductase, encoded by g.353.peg.2057.

Genes: g.353.peg.4556, g.353.peg.4476, g.353.peg.4535, g.353.peg.4695, g.353.peg.2638, g.353.peg.1424, g.353.peg.2057